# Cardiolipin Biosynthesis CL(20:4(5Z,8Z,11Z,14Z)/22:6(4Z,7Z,10Z,13Z,16Z,19Z)/20:4(5Z,8Z,11Z,14Z)/22:5(4Z,7Z,10Z,13Z,16Z)) (SMP0343898)

Organism: Mus musculus
Category: Metabolite Pathway / Metabolic

## Summary
Cardiolipin (CL) is an important component of the inner mitochondrial membrane where it constitutes about 20% of the total lipid composition. It is essential for the optimal function of numerous enzymes that are involved in mitochondrial energy metabolism (Wikipedia). Cardiolipin biosynthesis occurs mainly in the mitochondria, but there also exists an alternative synthesis route for CDP-diacylglycerol that takes place in the endoplasmic reticulum. This second route may supplement this pathway. All membrane-localized enzymes are coloured dark green in the image. First, dihydroxyacetone phosphate (or glycerone phosphate) from glycolysis is used by the cytosolic enzyme glycerol-3-phosphate dehydrogenase [NAD(+)] to synthesize sn-glycerol 3-phosphate. Second, the mitochondrial outer membrane enzyme glycerol-3-phosphate acyltransferase esterifies an acyl-group to the sn-1 position of sn-glycerol 3-phosphate to form 1-acyl-sn-glycerol 3-phosphate (lysophosphatidic acid or LPA). Third, the enzyme 1-acyl-sn-glycerol-3-phosphate acyltransferase converts LPA into phosphatidic acid (PA or 1,2-diacyl-sn-glycerol 3-phosphate) by esterifying an acyl-group to the sn-2 position of the glycerol backbone. PA is then transferred to the inner mitochondrial membrane to continue cardiolipin synthesis. Fourth, magnesium-dependent phosphatidate cytidylyltransferase catalyzes the conversion of PA into CDP-diacylglycerol. Fifth, CDP-diacylglycerol--glycerol-3-phosphate 3-phosphatidyltransferase synthesizes phosphatidylglycerophosphate (PGP). Sixth, phosphatidylglycerophosphatase and protein-tyrosine phosphatase dephosphorylates PGP to form phosphatidylglycerol (PG). Last, cardiolipin synthase catalyzes the synthesis of cardiolipin by transferring a phosphatidyl group from a second CDP-diacylglycerol to PG. It requires a divalent metal cation cofactor.

## References
PMID 3027100, PMID 3755721, PMID 3015943, PMID 1721057, PMID 16682971, PMID 16141072